One subsystem of AGORA2 Lactobacillus gasseri ATCC 33323, a genome-scale metabolic model of Lactobacillus gasseri ATCC 33323, version 2.01: 8 reactions and 6 genes.
Reactions are grouped by the subsystem they have in other AGORA2 strains.

1. acyl-carrier protein synthase, EC 2.7.8.7
   apoprotein + Coenzyme A => acyl carrier protein + proton + adenosine 3,5-bismonophosphate(4-)  (cytoplasm)
   Genes: 324831.17.peg.261

2. Pantothenate Kinase, EC 2.7.1.33
   ATP + (R)-Pantothenate => D-4-Phosphopantothenate + ADP + proton  (cytoplasm)
   Genes: 324831.13.1601_7.peg

3. Phosphopantothenate-Cysteine Ligase, EC 6.3.2.-, 6.3.2.5
   D-4-Phosphopantothenate + ATP + L-cysteine => N-((R)-4-Phosphopantothenoyl)-L-cysteine + AMP + proton + Diphosphate  (cytoplasm)
   Genes: 324831.17.peg.1271

4. Phosphopantothenoylcysteine Decarboxylase, EC 4.1.1.36
   N-((R)-4-Phosphopantothenoyl)-L-cysteine + proton => Carbon dioxide + Pantetheine 4-phosphate  (cytoplasm)
   Genes: 324831.13.1267.peg

5. Phosphopantetheine Adenylyltransferase (Ec 2.7.7.3)
   ATP + proton + Pantetheine 4-phosphate => Dephospho-CoA + Diphosphate  (cytoplasm)
   Genes: 324831.13.1167_15.peg

6. Dephospho Coenzyme A Kinase, EC 2.7.1.24
   ATP + Dephospho-CoA => ADP + Coenzyme A + proton  (cytoplasm)
   Genes: 324831.13.1408_12.peg

7. ATP:Pantothenate 4-Phosphotransferase, EC 2.7.1.33
   ATP + pantetheine <=> ADP + proton + Pantetheine 4-phosphate  (cytoplasm)
   Genes: 324831.13.1601_7.peg

8. (R)-4-Phosphopantothenate:L-Cysteine Ligase Ec:6.3.2.5
   D-4-Phosphopantothenate + CTP + L-cysteine => N-((R)-4-Phosphopantothenoyl)-L-cysteine + CMP + proton + Diphosphate  (cytoplasm)
   Genes: 324831.13.1267.peg

Subsystem: CoA synthesis